Cofactor and Prosthetic Group Biosynthesis in Neisseria meningitidis MC58
Subsystem of EMBL GEMs Neisseria meningitidis MC58, a genome-scale metabolic model of Neisseria meningitidis MC58. It holds 132 reactions and 104 genes.
The model file names no subsystems; reactions are grouped by the subsystem or pathway that their identifiers have in BiGG, VMH, KEGG or MetaCyc, so a group may be only a fragment of its pathway.

1. 4-amino-4-deoxychorismate synthase (ADCS), EC 2.6.1.85
   Chorismate + L-Glutamine -> 4-amino-4-deoxychorismate + L-Glutamate  (cytosol)
   Genes: NP_274964.1

2. 4-aminobenzoate synthase (ADCL), EC 4.1.3.38
   4-amino-4-deoxychorismate -> 4-Aminobenzoate + H+ + Pyruvate  (cytosol)
   Genes: NP_273711.1 or NP_274964.1

3. Dihydropteroate synthase (DHPS2), EC 2.5.1.15
   4-Aminobenzoate + 6-hydroxymethyl-dihydropterin pyrophosphate -> Dihydropteroate + Diphosphate  (cytosol)
   Genes: NP_274695.1

4. Dihydrofolate synthase (DHFS), EC 6.3.2.17
   ATP + Dihydropteroate + L-Glutamate -> ADP + 7,8-Dihydrofolate + H+ + Phosphate  (cytosol)
   Genes: NP_273735.1

5. Dihydrofolate reductase (DHFR), EC 1.5.1.3
   7,8-Dihydrofolate + H+ + NADPH <-> NADP+ + 5,6,7,8-Tetrahydrofolate  (cytosol)
   Genes: NP_273358.1

6. 1-deoxy-D-xylulose 5-phosphate synthase (DXPS), EC 2.2.1.7
   Glyceraldehyde 3-phosphate + H+ + Pyruvate -> CO2 + 1-deoxy-D-xylulose 5-phosphate  (cytosol)
   Genes: NP_274863.1

7. 1-deoxy-D-xylulose reductoisomerase (DXPRIi), EC 1.1.1.267
   1-deoxy-D-xylulose 5-phosphate + H+ + NADPH -> 2-C-methyl-D-erythritol 4-phosphate + NADP+  (cytosol)
   Genes: NP_273242.1

8. 2-C-methyl-D-erythritol 4-phosphate cytidylyltransferase (MEPCT), EC 2.7.7.60
   2-C-methyl-D-erythritol 4-phosphate + CTP + H+ -> 4-(cytidine 5'-diphospho)-2-C-methyl-D-erythritol + Diphosphate  (cytosol)
   Genes: NP_274521.1

9. 4-(cytidine 5'-diphospho)-2-C-methyl-D-erythritol kinase (CDPMEK), EC 2.7.1.148
   4-(cytidine 5'-diphospho)-2-C-methyl-D-erythritol + ATP -> 2-phospho-4-(cytidine 5'-diphospho)-2-C-methyl-D-erythritol + ADP + H+  (cytosol)
   Genes: NP_273915.1

10. 2-C-methyl-D-erythritol 2,4-cyclodiphosphate synthase (MECDPS), EC 4.6.1.12
   2-phospho-4-(cytidine 5'-diphospho)-2-C-methyl-D-erythritol -> 2-C-methyl-D-erythritol 2,4-cyclodiphosphate + CMP  (cytosol)
   Genes: NP_274520.1

11. 2C-methyl-D-erythritol 2,4 cyclodiphosphate dehydratase (MECDPDH2)
   2-C-methyl-D-erythritol 2,4-cyclodiphosphate + NADH -> 1-hydroxy-2-methyl-2-(E)-butenyl 4-diphosphate + H2O + NAD+  (cytosol)
   Genes: NP_274329.1

12. 1-hydroxy-2-methyl-2-(E)-butenyl 4-diphosphate reductase (dmpp) (DMPPS), EC 1.17.1.2
   H+ + 1-hydroxy-2-methyl-2-(E)-butenyl 4-diphosphate + NADH -> Dimethylallyl diphosphate + H2O + NAD+  (cytosol)
   Genes: NP_274320.1 or NP_274828.1

13. Dimethylallyltranstransferase (DMATT), EC 2.5.1.1
   Dimethylallyl diphosphate + Isopentenyl diphosphate -> Geranyl diphosphate + Diphosphate  (cytosol)
   Genes: NP_273317.1

14. Geranyltranstransferase (GRTT), EC 2.5.1.10
   Geranyl diphosphate + Isopentenyl diphosphate -> Farnesyl diphosphate + Diphosphate  (cytosol)
   Genes: NP_273317.1 or NP_274195.1

15. Octaprenyl pyrophosphate synthase (OCTDPS), EC 2.5.1.90
   Farnesyl diphosphate + 5 Isopentenyl diphosphate -> All-trans-Octaprenyl diphosphate + 5 Diphosphate  (cytosol)
   Genes: NP_273375.1

16. 1,4-dihydroxy-2-naphthoate octaprenyltransferase (DHNAOT)
   1,4-Dihydroxy-2-naphthoate + All-trans-Octaprenyl diphosphate -> 2-Demethylmenaquinone 8 + CO2 + H+ + Diphosphate  (cytosol)

17. S-adenosylmethione:2-demethylmenaquinone methyltransferase (AMMQT8_2)
   2-Demethylmenaquinone 8 + S-Adenosyl-L-methionine -> S-Adenosyl-L-homocysteine + H+ + Menaquinone 8  (cytosol)
   Genes: NP_273785.1

18. L-aspartate oxidase (ASPO4)
   L-Aspartate + Menaquinone 8 -> H+ + Iminoaspartate + Menaquinol 8  (cytosol)
   Genes: NP_273441.1

19. Quinolinate synthase (QULNS), EC 2.5.1.72
   Dihydroxyacetone phosphate + Iminoaspartate -> 2 H2O + Phosphate + Quinolinate  (cytosol)
   Genes: NP_273443.1

20. Nicotinate-nucleotide diphosphorylase (carboxylating) (NNDPR), EC 2.4.2.19
   2 H+ + 5-Phospho-alpha-D-ribose 1-diphosphate + Quinolinate -> CO2 + Nicotinate D-ribonucleotide + Diphosphate  (cytosol)
   Genes: NP_273445.1

21. Hydroxybenzoate octaprenyltransferase (HBZOPT), EC 2.5.1.39
   4-Hydroxybenzoate + All-trans-Octaprenyl diphosphate -> 3-Octaprenyl-4-hydroxybenzoate + Diphosphate  (cytosol)
   Genes: NP_273777.1

22. Octaprenyl-hydroxybenzoate decarboxylase (OPHBDC), EC 4.1.1.98
   3-Octaprenyl-4-hydroxybenzoate + H+ -> 2-Octaprenylphenol + CO2  (cytosol)
   Genes: NP_274698.1 or NP_274939.1 or (NP_274698.1 and NP_274939.1)

23. 2-Octaprenylphenol hydroxylase (OPHHX)
   2-Octaprenylphenol + 0.5 O2 -> 2-Octaprenyl-6-hydroxyphenol  (cytosol)
   Genes: NP_273603.1

24. Undecaprenyl diphosphate synthase (UDCPDPS), EC 2.5.1, 2.5.1.31, 2.5.1.
   Farnesyl diphosphate + 8 Isopentenyl diphosphate -> 8 Diphosphate + Undecaprenyl diphosphate  (cytosol)
   Genes: NP_273244.1

25. 1-hydroxy-2-methyl-2-(E)-butenyl 4-diphosphate reductase (ipdp) (IPDPS), EC 1.17.1.2
   H+ + 1-hydroxy-2-methyl-2-(E)-butenyl 4-diphosphate + NADH -> H2O + Isopentenyl diphosphate + NAD+  (cytosol)
   Genes: NP_274320.1 or NP_274828.1

26. Pyridoxine 5'-phosphate synthase (PDX5PS)
   1-deoxy-D-xylulose 5-phosphate + NAD+ + O-Phospho-4-hydroxy-L-threonine -> CO2 + H+ + 2 H2O + NADH + Pyridoxine 5'-phosphate + Phosphate  (cytosol)
   Genes: NP_273253.1 and NP_273495.1

27. Pyridoxine 5'-phosphate oxidase (PDX5POi), EC 1.4.3.5
   O2 + Pyridoxine 5'-phosphate -> Hydrogen peroxide + Pyridoxal 5'-phosphate  (cytosol)
   Genes: NP_274378.1

28. D-alanine transaminase (ALATA_D2)
   D-Alanine + Pyridoxal 5'-phosphate -> Pyridoxamine 5'-phosphate + Pyruvate  (cytosol)
   Genes: NP_274089.1

29. Hypothetical enyme (HYPOE), EC 3.1.3.74
   H2O + Pyridoxamine 5'-phosphate -> Phosphate + Pyridoxamine  (cytosol)

30. Pyridoxamine 5'-phosphate oxidase (PYAM5PO), EC 1.4.3.5
   H2O + O2 + Pyridoxamine 5'-phosphate -> Hydrogen peroxide + Ammonium + Pyridoxal 5'-phosphate  (cytosol)
   Genes: NP_274378.1

31. Alanine transaminase (ALATA_L2)
   L-Alanine + Pyridoxal 5'-phosphate -> Pyridoxamine 5'-phosphate + Pyruvate  (cytosol)
   Genes: NP_274089.1

32. Pyridoxal 5-phosphate phosphatase (PYDXPP), EC 3.1.3.74
   H2O + Pyridoxal 5'-phosphate -> Phosphate + Pyridoxal  (cytosol)
   Genes: NP_274668.1

33. Pyridoxal kinase (PYDXK), EC 2.7.1.35
   ATP + Pyridoxal -> ADP + H+ + Pyridoxal 5'-phosphate  (cytosol)

34. Pyridoxine 5-phosphate phosphatase (PDXPP), EC 3.1.3.74
   H2O + Pyridoxine 5'-phosphate -> Phosphate + Pyridoxine  (cytosol)
   Genes: NP_274668.1

35. Thiazole phosphate synthesis (THZPSN)
   ATP + L-Cysteine + 1-deoxy-D-xylulose 5-phosphate + L-Tyrosine -> 4-Methyl-5-(2-phosphoethyl)-thiazole + L-Alanine + AMP + CO2 + H+ + H2O + Diphosphate + 4-Hydroxy-benzyl alcohol  (cytosol)
   Genes: NP_273434.1 or NP_275061.1

36. Thiamine-phosphate diphosphorylase (TMPPP), EC 2.5.1.3
   2-Methyl-4-amino-5-hydroxymethylpyrimidine diphosphate + 4-Methyl-5-(2-phosphoethyl)-thiazole + H+ -> Diphosphate + Thiamin monophosphate  (cytosol)
   Genes: NP_275059.1

37. Thiamine-phosphate kinase (TMPK), EC 2.7.4.16
   ATP + Thiamin monophosphate -> ADP + Thiamine diphosphate  (cytosol)
   Genes: NP_273434.1

38. Gamma-glutamylcysteine synthetase (GLUCYS), EC 6.3.2.2
   ATP + L-Cysteine + L-Glutamate -> ADP + Gamma-L-Glutamyl-L-cysteine + H+ + Phosphate  (cytosol)

39. Glutathione synthetase (GTHS), EC 6.3.2.3
   ATP + Gamma-L-Glutamyl-L-cysteine + Glycine -> ADP + Reduced glutathione + H+ + Phosphate  (cytosol)
   Genes: NP_274566.1

40. Formaldehyde glutathione ligase (spontaneous) (FALGTHLs), EC 4.4.1.22
   Formaldehyde + Reduced glutathione <-> Hydroxymethylglutathione  (cytosol)
   Genes: none (spontaneous)

41. Formaldehyde dehydrogenase (FALDH2), EC 1.1.1, 1.1.1.284
   Hydroxymethylglutathione + NAD+ <-> S-Formylglutathione + H+ + NADH  (cytosol)
   Genes: NP_274323.1

42. S-Formylglutathione hydralase (SFGTHi), EC 3.1.2.12
   S-Formylglutathione + H2O -> Formate + Reduced glutathione + H+  (cytosol)
   Genes: NP_274324.1

43. Glutathione oxidoreductase (GTHOr), EC 1.8.1.7
   Oxidized glutathione + H+ + NADPH <-> 2 Reduced glutathione + NADP+  (cytosol)

44. Glutamyl-tRNA synthetase (GLUTRS), EC 6.1.1.24
   ATP + L-Glutamate + TRNA (Glu) -> AMP + L-Glutamyl-tRNA(Glu) + Diphosphate  (cytosol)
   Genes: NP_273069.1

45. Glutamyl-tRNA reductase (GLUTRR), EC 1.2.1.70
   L-Glutamyl-tRNA(Glu) + H+ + NADPH -> L-Glutamate 1-semialdehyde + NADP+ + TRNA (Glu)  (cytosol)
   Genes: NP_273620.1

46. Glutamate-1-semialdehyde aminotransferase (G1SAT), EC 5.4.3.8
   L-Glutamate 1-semialdehyde <-> 5-Amino-4-oxopentanoate  (cytosol)
   Genes: NP_274860.1

47. Porphobilinogen synthase (PPBNGS), EC 4.2.1.24
   2 5-Amino-4-oxopentanoate -> H+ + 2 H2O + Porphobilinogen  (cytosol)
   Genes: NP_273843.1

48. Hydroxymethylbilane synthase (HMBS), EC 4.3.1.8
   H2O + 4 Porphobilinogen -> Hydroxymethylbilane + 4 Ammonium  (cytosol)
   Genes: NP_273584.1

49. Uroporphyrinogen-III synthase (UPP3S), EC 4.2.1.75
   Hydroxymethylbilane -> H2O + Uroporphyrinogen III  (cytosol)
   Genes: NP_273819.1

50. Uroporphyrinogen methyltransferase (UPP3MT), EC 2.1.1.107
   2 S-Adenosyl-L-methionine + Uroporphyrinogen III -> 2 S-Adenosyl-L-homocysteine + Dihydrosirohydrochlorin + H+  (cytosol)
   Genes: NP_273820.1 or NP_274184.1 or NP_274220.1

51. Sirohydrochlorin dehydrogenase (NAD) (SHCHD2), EC 1.3.1.76
   Dihydrosirohydrochlorin + NAD+ -> H+ + NADH + Sirohydrochlorin  (cytosol)
   Genes: NP_274184.1 or NP_274220.1

52. Sirohydrochlorin ferrochelatase (SHCHF), EC 4.99.1.4
   Fe2+ + Sirohydrochlorin -> 3 H+ + Siroheme  (cytosol)
   Genes: NP_274184.1 or NP_274220.1

53. Uroporphyrinogen decarboxylase (uroporphyrinogen III) (UPPDC1), EC 4.1.1.37
   4 H+ + Uroporphyrinogen III -> 4 CO2 + Coproporphyrinogen III  (cytosol)
   Genes: NP_273823.1

54. Oxygen Independent coproporphyrinogen-III oxidase (CPPPGO2), EC 1.3.99.22
   2 S-Adenosyl-L-methionine + Coproporphyrinogen III -> 2 CO2 + 2 5'-Deoxyadenosine + 2 L-Methionine + Protoporphyrinogen IX  (cytosol)
   Genes: NP_273428.1 or NP_273707.1

55. 5'-deoxyadenosine nuclosidase (5DOAN)
   5'-Deoxyadenosine + H2O -> 5'-deoxyribose + Adenine  (cytosol)
   Genes: NP_273809.1

56. Protoporphyrinogen oxidase (aerobic) (PPPGO), EC 1.3.3.4
   1.5 O2 + Protoporphyrinogen IX -> 3 H2O + Protoporphyrin  (cytosol)
   Genes: NP_273360.1 or NP_275055.1

57. Ferrochelatase (FCLT), EC 4.99.1.1
   Fe2+ + Protoporphyrin -> 2 H+ + Protoheme  (cytosol)
   Genes: NP_273760.1

58. O-Phospho-4-hydroxy-L-threonine:2-oxoglutarate aminotransferase (OHPBAT), EC 2.6.1.52
   L-Glutamate + 2-Oxo-3-hydroxy-4-phosphobutanoate <-> 2-Oxoglutarate + O-Phospho-4-hydroxy-L-threonine  (cytosol)
   Genes: NP_274645.1

59. S-adenosylmethione:2-demthylmenaquinole methyltransferase (menaquinone 8) (AMMQLT8), EC 2.1.1.163
   2-Demethylmenaquinol 8 + S-Adenosyl-L-methionine -> S-Adenosyl-L-homocysteine + H+ + Menaquinol 8  (cytosol)
   Genes: NP_273785.1

60. 4-amino-2-methyl-5-phosphomethylpyrimidine synthetase (AMPMS)
   5-amino-1-(5-phospho-D-ribosyl)imidazole + H2O -> 4-Amino-2-methyl-5-phosphomethylpyrimidine + 2 Formate + 4 H+  (cytosol)
   Genes: NP_275031.1

61. Phosphomethylpyrimidine kinase (PMPK), EC 2.7.4.7
   4-Amino-2-methyl-5-phosphomethylpyrimidine + ATP -> 2-Methyl-4-amino-5-hydroxymethylpyrimidine diphosphate + ADP  (cytosol)
   Genes: NP_274622.1

62. 4-amino-2-methyl-5-phosphomethylpyrimidine synthetase (AMPMS2)
   5-amino-1-(5-phospho-D-ribosyl)imidazole + H2O + NAD+ -> 4-Amino-2-methyl-5-phosphomethylpyrimidine + 2 Formate + 3 H+ + NADH  (cytosol)
   Genes: NP_275031.1

63. Aspartate 1-decarboxylase (ASP1DC), EC 4.1.1.15
   L-Aspartate + H+ -> Beta-Alanine + CO2  (cytosol)
   Genes: NP_274302.1

64. Pantothenate synthase (PANTS), EC 6.3.2.1
   Beta-Alanine + ATP + (R)-Pantoate -> AMP + H+ + (R)-Pantothenate + Diphosphate  (cytosol)
   Genes: NP_273912.1

65. Pantothenate kinase (PNTK), EC 2.7.1.33
   ATP + (R)-Pantothenate -> D-4'-Phosphopantothenate + ADP + H+  (cytosol)
   Genes: NP_275065.1

66. Phosphopantothenate-cysteine ligase (PPNCL2), EC 6.3.2.5
   D-4'-Phosphopantothenate + CTP + L-Cysteine -> N-((R)-4-Phosphopantothenoyl)-L-cysteine + CMP + H+ + Diphosphate  (cytosol)
   Genes: NP_274663.1

67. Phosphopantothenoylcysteine decarboxylase (PPCDC), EC 4.1.1.36
   N-((R)-4-Phosphopantothenoyl)-L-cysteine + H+ -> CO2 + Pantetheine 4'-phosphate  (cytosol)
   Genes: NP_274663.1

68. Pantetheine-phosphate adenylyltransferase (PTPATi), EC 2.7.7.3
   ATP + H+ + Pantetheine 4'-phosphate -> Dephospho-CoA + Diphosphate  (cytosol)
   Genes: NP_275011.1

69. Dephospho-CoA kinase (DPCOAK), EC 2.7.1.24
   ATP + Dephospho-CoA -> ADP + CoA + H+  (cytosol)
   Genes: NP_273380.1

70. L-aspartate oxidase (ASPO3)
   L-Aspartate + Ubiquinone-8 -> H+ + Iminoaspartate + Ubiquinol-8  (cytosol)
   Genes: NP_273441.1

71. L-aspartate oxidase (ASPO5), EC 1.5.99
   L-Aspartate + Fumarate -> H+ + Iminoaspartate + Succinate  (cytosol)
   Genes: NP_273441.1

72. L-aspartate oxidase (ASPO6), EC 1.4.3.16
   L-Aspartate + O2 -> H+ + Hydrogen peroxide + Iminoaspartate  (cytosol)
   Genes: NP_273441.1

73. Biotin synthase (ala-L producing) (BTS2)
   L-Cysteine + Dethiobiotin -> L-Alanine + Biotin + 2 H+  (cytosol)
   Genes: NP_274210.1

74. Biotin synthase (BTS3r), EC 2.8.1.6
   Dethiobiotin + 2 Sulfur <-> Biotin + Hydrogen sulfide  (cytosol)

75. Biotin synthase (BTS4), EC 2.8.1.6
   S-Adenosyl-L-methionine + Dethiobiotin + Sulfur -> Biotin + 5'-Deoxyadenosine + H+ + L-Methionine  (cytosol)
   Genes: NP_274174.1 or NP_274210.1

76. Chorismate pyruvate lyase (CHRPL), EC 4.1.3.40
   Chorismate -> 4-Hydroxybenzoate + Pyruvate  (cytosol)

77. 3,4-Dihydroxy-2-butanone-4-phosphate synthase (DB4PS), EC 4.1.99.12
   D-Ribulose 5-phosphate -> 3,4-dihydroxy-2-butanone 4-phosphate + Formate + H+  (cytosol)
   Genes: NP_274277.1 or NP_274278.1

78. Riboflavin synthase (RBFSa), EC 2.5.1.78
   4-(1-D-Ribitylamino)-5-aminouracil + 3,4-dihydroxy-2-butanone 4-phosphate -> 6,7-Dimethyl-8-(1-D-ribityl)lumazine + 2 H2O + Phosphate  (cytosol)
   Genes: NP_273726.1 or NP_274271.2

79. Riboflavin synthase (RBFSb), EC 2.5.1.9
   2 6,7-Dimethyl-8-(1-D-ribityl)lumazine -> 4-(1-D-Ribitylamino)-5-aminouracil + Riboflavin  (cytosol)
   Genes: NP_273726.1

80. Flavin reductase (FLVR), EC 1.5.1.41
   H+ + NADPH + Riboflavin -> NADP+ + Reduced riboflavin  (cytosol)
   Genes: NP_273846.1 or NP_274377.1 or (NP_274179.1 and NP_274180.1) or (NP_274179.1 and NP_274216.1) or (NP_274180.1 and NP_274215.1) or (NP_274215.1 and NP_274216.1)

81. Flavin reductase (NAD) (FLVRx), EC 1.5.1.41
   H+ + NADH + Riboflavin -> NAD+ + Reduced riboflavin  (cytosol)
   Genes: NP_273846.1 or NP_274377.1

82. Riboflavin kinase (RBFK), EC 2.7.1.26
   ATP + Riboflavin -> ADP + FMN + H+  (cytosol)
   Genes: NP_274831.1

83. FMN adenylyltransferase (FMNAT), EC 2.7.7.2
   ATP + FMN + H+ -> FAD + Diphosphate  (cytosol)
   Genes: NP_274831.1

84. FMN reductase (FMNRx), EC 1.5.1.42
   FMN + H+ + NADH -> Reduced FMN + NAD+  (cytosol)
   Genes: NP_274377.1 or NP_274794.1

85. FMN reductase (FMNRx2), EC 1.5.1.39
   FMN + H+ + NADPH -> Reduced FMN + NADP+  (cytosol)
   Genes: NP_274377.1 or NP_274794.1 or (NP_274179.1 and NP_274180.1) or (NP_274179.1 and NP_274216.1) or (NP_274180.1 and NP_274215.1) or (NP_274215.1 and NP_274216.1)

86. 2,3-dihydroxybenzoylserine hydrolase (DHBSH)
   2,3-dihydroxybenzoylserine + H2O -> 2,3-Dihydroxybenzoate + L-Serine  (cytosol)

87. 2,3-dihydroxybenzoate adenylate synthase (DHBS), EC 2.7.7.58
   2,3-Dihydroxybenzoate + ATP + H+ -> (2,3-Dihydroxybenzoyl)adenylate + Diphosphate  (cytosol)

88. Enterochelin synthase (ENTCS_1)
   3 (2,3-Dihydroxybenzoyl)adenylate + 3 L-seryl-AMP -> 6 AMP + Enterochelin + 6 H+  (cytosol)

89. (L-seryl)adenylate synthase (SERASr)
   ATP + H+ + L-Serine <-> Diphosphate + L-seryl-AMP  (cytosol)

90. Erythrose 4-phosphate dehydrogenase (E4PD), EC 1.2.1.72
   D-Erythrose 4-phosphate + H2O + NAD+ <-> 4-Phospho-D-erythronate + 2 H+ + NADH  (cytosol)
   Genes: NP_273265.1

91. Erythronate 4-phosphate (4per) dehydrogenase (PERD), EC 1.1.1.290
   4-Phospho-D-erythronate + NAD+ <-> H+ + NADH + 2-Oxo-3-hydroxy-4-phosphobutanoate  (cytosol)

92. FAD reductase (FADRx), EC 1.5.1.45
   FAD + H+ + NADH -> FADH2 + NAD+  (cytosol)
   Genes: NP_274377.1 or NP_274839.1

93. FAD reductase (FADRx2), EC 1.5.1.45
   FAD + H+ + NADPH -> FADH2 + NADP+  (cytosol)
   Genes: (NP_274179.1 and NP_274180.1) or (NP_274179.1 and NP_274216.1) or (NP_274180.1 and NP_274215.1) or (NP_274215.1 and NP_274216.1)

94. GDP diphosphokinase (GDPDPK), EC 2.7.6.5
   ATP + GDP -> AMP + H+ + Guanosine 3',5'-bis(diphosphate)  (cytosol)
   Genes: NP_274664.1 or NP_274738.1

95. Guanosine-3',5'-bis(diphosphate) 3'-diphosphatase (PPGPPDP), EC 3.1.7.2
   H2O + Guanosine 3',5'-bis(diphosphate) -> GDP + Diphosphate  (cytosol)
   Genes: NP_274664.1

96. GTP cyclohydrolase I (GTPCI), EC 3.5.4.16
   GTP + H2O -> 2-Amino-4-hydroxy-6-(erythro-1,2,3-trihydroxypropyl)dihydropteridine triphosphate + Formate + H+  (cytosol)
   Genes: NP_273366.1 or NP_273845.1

97. Dihydroneopterin triphosphate pyrophosphatase (DNTPPA), EC 3.6.1.67
   2-Amino-4-hydroxy-6-(erythro-1,2,3-trihydroxypropyl)dihydropteridine triphosphate + H2O -> Dihydroneopterin monophosphate + H+ + Diphosphate  (cytosol)
   Genes: NP_273330.1 or NP_273500.1 or NP_273685.1 or NP_274076.1 or NP_274687.1

98. Dihydroneopterin monophosphate dephosphorylase (DNMPPA), EC 3.6.1.-
   Dihydroneopterin monophosphate + H2O -> Dihydroneopterin + Phosphate  (cytosol)
   Genes: NP_273330.1 or NP_274076.1 or NP_274687.1

99. Dihydroneopterin aldolase reversible (DHNPA2r), EC 4.1.2.25
   Dihydroneopterin <-> 6-hydroxymethyl dihydropterin + Glycolaldehyde  (cytosol)
   Genes: NP_274096.1

100. 6-hydroxymethyl-dihydropterin pyrophosphokinase (HPPK2), EC 2.7.6.3
   6-hydroxymethyl dihydropterin + ATP -> 6-hydroxymethyl-dihydropterin pyrophosphate + AMP + H+  (cytosol)
   Genes: NP_273787.1

101. GTP cyclohydrolase II (25drapp) (GTPCII2), EC 3.5.4.25
   GTP + 3 H2O -> 2,5-Diamino-6-(ribosylamino)-4-(3H)-pyrimidinone 5'-phosphate + Formate + 2 H+ + Diphosphate  (cytosol)
   Genes: NP_274277.1 or NP_274278.1

102. Diaminohydroxyphosphoribosylaminopryrimidine deaminase (25drapp) (DHPPDA2), EC 3.5.4.26
   2,5-Diamino-6-(ribosylamino)-4-(3H)-pyrimidinone 5'-phosphate + H+ + H2O -> 5-Amino-6-(5'-phosphoribosylamino)uracil + Ammonium  (cytosol)
   Genes: NP_274814.1

103. 5-amino-6-(5-phosphoribosylamino)uracil reductase (APRAUR), EC 1.1.1.193
   5-Amino-6-(5'-phosphoribosylamino)uracil + H+ + NADPH -> 5-Amino-6-(5'-phosphoribitylamino)uracil + NADP+  (cytosol)
   Genes: NP_274814.1

104. Pyrimidine phosphatase (PMDPHT), EC 3.1.3.-
   5-Amino-6-(5'-phosphoribitylamino)uracil + H2O -> 4-(1-D-Ribitylamino)-5-aminouracil + Phosphate  (cytosol)

105. GTP diphosphokinase (GTPDPK), EC 2.7.6.5
   ATP + GTP -> AMP + Guanosine 3'-diphosphate 5'-triphosphate + H+  (cytosol)
   Genes: NP_274738.1

106. Guanosine 3'-diphosphate 5'-triphosphate 3'-diphosphatase (GDPTPDP), EC 3.1.7.2
   Guanosine 3'-diphosphate 5'-triphosphate + H2O -> GTP + Diphosphate  (cytosol)
   Genes: NP_274664.1

107. Guanosine-5'-triphosphate,3'-diphosphate diphosphatase (GTPDPDP), EC 3.6.1.40
   Guanosine 3'-diphosphate 5'-triphosphate + H2O -> H+ + Phosphate + Guanosine 3',5'-bis(diphosphate)  (cytosol)
   Genes: NP_274476.1

108. Hydroxymethylpyrimidine kinase (ATP) (HMPK1), EC 2.7.1.49
   4-Amino-5-hydroxymethyl-2-methylpyrimidine + ATP -> 4-Amino-2-methyl-5-phosphomethylpyrimidine + ADP + H+  (cytosol)
   Genes: NP_274622.1

109. Lipoyl(octanoyl) transferase (LIPOCT)
   H+ + Octanoyl-ACP (n-C8:0ACP) -> Acyl carrier protein + Octanoate (protein bound)  (cytosol)
   Genes: NP_274242.2

110. Lipoate synthase (LIPOS)
   [4Fe-4S] iron-sulfur cluster + 2 S-Adenosyl-L-methionine + H+ + NAD+ + Octanoate (protein bound) -> [2Fe-2S] iron-sulfur cluster + 2 5'-Deoxyadenosine + 2 Fe2+ + Lipoate (protein bound) + 2 L-Methionine + NADH  (cytosol)
   Genes: NP_274241.1

111. Biotin synthase (BTS5)
   [2Fe-2S] iron-sulfur cluster + S-Adenosyl-L-methionine + Dethiobiotin -> [2Fe-1S] desulfurated iron-sulfur cluster + Biotin + 5'-Deoxyadenosine + H+ + L-Methionine  (cytosol)
   Genes: NP_274174.1 or NP_274210.1

112. ISC [2Fe-2S] regeneration (I2FE2SR)
   [2Fe-1S] desulfurated iron-sulfur cluster + IscS with bound sulfur + IscU scaffold protein -> 4 H+ + IscS sulfur acceptor protein + IscU with bound [2Fe-2S] cluster  (cytosol)
   Genes: NP_274395.1 and NP_274396.1

113. ISC Cysteine desulfuration (ICYSDS)
   L-Cysteine + IscS sulfur acceptor protein -> L-Alanine + IscS with bound sulfur  (cytosol)
   Genes: NP_274395.1

114. ISC [2Fe-2S] Synthesis II (I2FE2SS2)
   FADH2 + 2 Fe2+ + 2 IscS with bound sulfur + IscU with bound [2Fe-2S] cluster -> FAD + 6 H+ + 2 IscS sulfur acceptor protein + IscU with two bound [2Fe-2S] clusters  (cytosol)
   Genes: NP_274395.1 and NP_274396.1 and NP_274971.1

115. ISC [4Fe-4S] Reduction (I4FE4SR)
   FADH2 + 2 H+ + IscU with two bound [2Fe-2S] clusters -> FAD + IscU with bound [4Fe-4S] cluster  (cytosol)
   Genes: NP_274396.1

116. ISC [4Fe-4S] Transfer (I4FE4ST)
   4 H+ + IscU with bound [4Fe-4S] cluster -> [4Fe-4S] iron-sulfur cluster + IscU scaffold protein  (cytosol)
   Genes: NP_274396.1 and NP_274397.1

117. Iron-sulfur cluster damage (peroxide, spontaneous) (FESD1s)
   2 [4Fe-4S] iron-sulfur cluster + 2 H+ + Hydrogen peroxide -> 2 [3Fe-4S] damaged iron-sulfur cluster + 2 Fe3+ + 2 H2O  (cytosol)
   Genes: none (spontaneous)

118. Iron-sulfur cluster repair (FESR)
   [3Fe-4S] damaged iron-sulfur cluster + Fe2+ -> [4Fe-4S] iron-sulfur cluster  (cytosol)
   Genes: NP_274383.1

119. Fe(III) reduction (FE3Ri)
   FADH2 + 2 Fe3+ -> FAD + 2 Fe2+ + 2 H+  (cytosol)
   Genes: NP_274377.1

120. ISC [2Fe-2S] Transfer (I2FE2ST)
   4 H+ + IscU with bound [2Fe-2S] cluster -> [2Fe-2S] iron-sulfur cluster + IscU scaffold protein  (cytosol)
   Genes: NP_274396.1 and NP_274397.1

121. 3-methyl-2-oxobutanoate hydroxymethyltransferase (MOHMT), EC 2.1.2.11
   3-Methyl-2-oxobutanoate + H2O + 5,10-Methylenetetrahydrofolate -> 2-Dehydropantoate + 5,6,7,8-Tetrahydrofolate  (cytosol)
   Genes: NP_273911.1

122. 2-dehydropantoate 2-reductase (DPR), EC 1.1.1.169
   2-Dehydropantoate + H+ + NADPH -> NADP+ + (R)-Pantoate  (cytosol)

123. NAD diphosphatase (NADDP), EC 3.6.1.9
   H2O + NAD+ -> AMP + 2 H+ + NMN  (cytosol)
   Genes: NP_273708.1

124. Nicotinamide-nucleotide adenylyltransferase (NMNAT), EC 2.7.7.18
   ATP + H+ + NMN -> NAD+ + Diphosphate  (cytosol)
   Genes: NP_275016.1

125. NAD kinase (NADK), EC 2.7.1.23
   ATP + NAD+ -> ADP + H+ + NADP+  (cytosol)
   Genes: NP_273849.1

126. NAD nucleosidase (NADN), EC 3.5.1.-
   H2O + NAD+ -> ADPribose + H+ + Nicotinamide  (cytosol)

127. Nicotinamidase (NNAM), EC 3.5.1.19
   H2O + Nicotinamide -> Nicotinate + Ammonium  (cytosol)
   Genes: NP_275142.1

128. Nicotinic acid mononucleotide pyrophosphorylase (NAMNPP), EC 6.3.4.21
   ATP + H2O + Nicotinate + 5-Phospho-alpha-D-ribose 1-diphosphate -> ADP + Nicotinate D-ribonucleotide + Phosphate + Diphosphate  (cytosol)
   Genes: NP_274513.1

129. NAD synthase (nh3) (NADS1), EC 6.3.1.5
   ATP + Deamino-NAD+ + Ammonium -> AMP + H+ + NAD+ + Diphosphate  (cytosol)
   Genes: NP_274382.1

130. Nmn hydrolysis (NMNR), EC 3.1.3.5
   H2O + NMN -> Phosphate + N Ribosylnicotinamide C11H15N2O5  (extracellular space)
   Genes: NP_274179.1 or NP_274215.1

131. Naphthoate synthase (NPHS), EC 4.1.3.36
   O-Succinylbenzoyl-CoA -> CoA + 1,4-Dihydroxy-2-naphthoate  (cytosol)

132. Ribosylnicotinamide kinase (RNMK), EC 2.7.1.22
   ATP + N Ribosylnicotinamide C11H15N2O5 -> ADP + H+ + NMN  (cytosol)

Genes: NP_273809.1, NP_273711.1, NP_274964.1, NP_274089.1, NP_273785.1, NP_275031.1, NP_274814.1, NP_274302.1, NP_273441.1, NP_274210.1, NP_274174.1, NP_273915.1, NP_273428.1, NP_273707.1, NP_274277.1, NP_274278.1, NP_273358.1, NP_273735.1, NP_274096.1, NP_274695.1, NP_273317.1, NP_274320.1, NP_274828.1, NP_273330.1, NP_274076.1, NP_274687.1, NP_273500.1, NP_273685.1, NP_273380.1, NP_273242.1, NP_274863.1, NP_273265.1, NP_274377.1, NP_274839.1, NP_274179.1, NP_274180.1, NP_274216.1, NP_274215.1, NP_274323.1, NP_273760.1, NP_274383.1, NP_273846.1, NP_274831.1, NP_274794.1, NP_274860.1, NP_274664.1, NP_274738.1, NP_273620.1, NP_273069.1, NP_274195.1, NP_274566.1, NP_273366.1, NP_273845.1, NP_274476.1, NP_273777.1, NP_273584.1, NP_274622.1, NP_273787.1, NP_274395.1, NP_274396.1, NP_274971.1, NP_274397.1, NP_274242.2, NP_274241.1, NP_274329.1, NP_274520.1, NP_274521.1, NP_273911.1, NP_273708.1, NP_273849.1, NP_274382.1, NP_274513.1, NP_275016.1, NP_275142.1, NP_273445.1, NP_273375.1, NP_274645.1, NP_274698.1, NP_274939.1, NP_273603.1, NP_273912.1, NP_274378.1, NP_273253.1, NP_273495.1, NP_274668.1, NP_275065.1, NP_273843.1, NP_274663.1, NP_273360.1, NP_275055.1, NP_275011.1, NP_273443.1, NP_273726.1, NP_274271.2, NP_274324.1, NP_274184.1, NP_274220.1, NP_273434.1, NP_275061.1, NP_275059.1, NP_273244.1, NP_273820.1, NP_273819.1, NP_273823.1